Path2Models BMID000000140957: Sesquiterpenoid and triterpenoid biosynthesis
Organism: Saccharopolyspora erythraea (strain NRRL 23338)
6 reactions and 4 genes.
The model assigns no subsystems; reactions are grouped by the KEGG pathway of their KEGG reaction, so a group may be only a fragment of its pathway. Arrows are two-way because the pipeline did not curate directions.

1. 2-trans,6-trans-farnesyl-diphosphate diphosphate-lyase [(1E,4S,5E,7R)-germacra-1(10),5-dien-11-ol-forming], EC 4.2.3.22, 4.2.3.23
   H2O + Farnesyl diphosphate ⇌ diphosphate(3-) + germacradienol  (intracellular)
   Genes: SACE_RS15445 [SACE_3187] or SACE_RS23800 [SACE_4907]
   KEGG R07647

2. germacradienol geosmin-lyase (acetone forming), EC 4.1.99.16
   (-)-geosmin + acetone ⇌ germacradienol + H2O  (intracellular)
   Genes: SACE_RS15445 [SACE_3187] or SACE_RS23800 [SACE_4907]
   KEGG R09487

3. 2-trans,6-trans-farnesyl-diphosphate diphosphate-lyase [(-)-Germacrene D-forming], EC 4.2.3.22, 4.2.3.75
   Farnesyl diphosphate ⇌ diphosphate(3-) + (-)-germacrene D  (intracellular)
   Genes: SACE_RS15445 [SACE_3187] or SACE_RS23800 [SACE_4907]
   KEGG R07648

4. squalene mutase (cyclizing), EC 5.4.99.17
   squalene ⇌ hop-22(29)-ene  (intracellular)
   Genes: shc [SACE_4327] or MetaCyc_GD36_204279_MONOMER
   KEGG R07322

5. squalene mutase (cyclizing), EC 4.2.1.129, 5.4.99.17
   H2O + squalene ⇌ hopan-22-ol  (intracellular)
   Genes: shc [SACE_4327] or MetaCyc_GD36_204279_MONOMER
   KEGG R07323

6. 2-trans,6-trans-farnesol:NADP+ 1-oxidoreductase, EC 1.1.1.216
   H(+) + (2E,6E)-farnesal + NADPH ⇌ (2E,6E)-farnesol + NADP(+)  (intracellular)
   KEGG R03264

Genes: SACE_RS15445, SACE_RS23800, shc, MetaCyc_GD36_204279_MONOMER